One subsystem of Generated by homology with MetaCyc database (JunGeng/Microbiota-D3), a genome-scale metabolic model of Haemophilus parainfluenzae ATCC 33392: 3 reactions and 4 genes.

1. 3-phospho-L-serine phosphatase;3-phosphoserine phosphatase;L-3-phosphoserine phosphatase, EC 3.1.3.3
   3-phospho-L-serine + H2O => phosphate + L-serine  (system)
   Genes: aphA or serB

2. phosphoserine transaminase;phosphoserine aminotransferase;3-phosphoserine aminotransferase, EC 2.6.1.52
   2-oxoglutarate + 3-phospho-L-serine <=> 3-phosphooxypyruvate + L-glutamate  (system)
   Genes: serC

3. D-3-phosphoglycerate dehydrogenase, EC 1.1.1.95
   3-phospho-D-glycerate + NAD+ <=> 3-phosphooxypyruvate + NADH + H+  (system)
   Genes: serA

Subsystem: L-serine biosynthesis I